# Fatty acid metabolism - Corynebacterium humireducens
KEGG pathway chm01212
Organism: Corynebacterium humireducens (Prokaryotes > Bacteria > Actinomycetota > Corynebacterium)
Derived from the reference map by orthology, which does not show that the pathway is active here.
Class: Pathway map

Fatty acid biosynthesis, elongation (module M00083, complete in this genome):
Step 1: Acetyl-[acyl-carrier protein] + Malonyl-[acyl-carrier protein] => Acetoacetyl-[acp]. Acetyl-[acyl-carrier protein] + Malonyl-[acyl-carrier protein] <=> Acetoacetyl-[acp] + CO2 + Acyl-carrier protein (R04355, EC 2.3.1.-). Catalysed by fatty acid synthase, bacteria type: B842_10495.
Step 2: Acetoacetyl-[acp] => (3R)-3-Hydroxybutanoyl-[acyl-carrier protein]. (3R)-3-Hydroxybutanoyl-[acyl-carrier protein] + NADP+ <=> Acetoacetyl-[acp] + NADPH + H+ (R04533, EC 1.1.1.100, 2.3.1.-). Catalysed by 3-oxoacyl-[acyl-carrier protein] reductase: B842_10215, B842_10415; fatty acid synthase, bacteria type: B842_10495.
Step 3: (3R)-3-Hydroxybutanoyl-[acyl-carrier protein] => But-2-enoyl-[acyl-carrier protein]. (3R)-3-Hydroxybutanoyl-[acyl-carrier protein] <=> But-2-enoyl-[acyl-carrier protein] + H2O (R04428, EC 2.3.1.-). Catalysed by fatty acid synthase, bacteria type: B842_10495.
Step 4: But-2-enoyl-[acyl-carrier protein] => Butyryl-[acp]. Butyryl-[acp] + NAD+ <=> But-2-enoyl-[acyl-carrier protein] + NADH + H+ (R04429, EC 2.3.1.-). Catalysed by fatty acid synthase, bacteria type: B842_10495.
Step 5: Butyryl-[acp] + Malonyl-[acyl-carrier protein] => 3-Oxohexanoyl-[acp]. Butyryl-[acp] + Malonyl-[acyl-carrier protein] <=> 3-Oxohexanoyl-[acp] + CO2 + Acyl-carrier protein (R04952, EC 2.3.1.-). Catalysed by fatty acid synthase, bacteria type: B842_10495.
Step 6: 3-Oxohexanoyl-[acp] => (3R)-3-Hydroxyhexanoyl-[acyl-carrier protein]. (3R)-3-Hydroxyhexanoyl-[acyl-carrier protein] + NADP+ <=> 3-Oxohexanoyl-[acp] + NADPH + H+ (R04953, EC 1.1.1.100, 2.3.1.-). Catalysed by 3-oxoacyl-[acyl-carrier protein] reductase: B842_10215, B842_10415; fatty acid synthase, bacteria type: B842_10495.
Step 7: (3R)-3-Hydroxyhexanoyl-[acyl-carrier protein] => trans-Hex-2-enoyl-[acp]. (3R)-3-Hydroxyhexanoyl-[acyl-carrier protein] <=> trans-Hex-2-enoyl-[acp] + H2O (R04954, EC 2.3.1.-). Catalysed by fatty acid synthase, bacteria type: B842_10495.
Step 8: trans-Hex-2-enoyl-[acp] => Hexanoyl-[acp]. Hexanoyl-[acp] + NAD+ <=> trans-Hex-2-enoyl-[acp] + NADH + H+ (R04955, EC 2.3.1.-). Catalysed by fatty acid synthase, bacteria type: B842_10495.
Step 9: Hexanoyl-[acp] + Malonyl-[acyl-carrier protein] => 3-Oxooctanoyl-[acp]. Hexanoyl-[acp] + Malonyl-[acyl-carrier protein] <=> 3-Oxooctanoyl-[acp] + CO2 + Acyl-carrier protein (R04957, EC 2.3.1.-). Catalysed by fatty acid synthase, bacteria type: B842_10495.
Step 10: 3-Oxooctanoyl-[acp] => (3R)-3-Hydroxyoctanoyl-[acyl-carrier protein]. (3R)-3-Hydroxyoctanoyl-[acyl-carrier protein] + NADP+ <=> 3-Oxooctanoyl-[acp] + NADPH + H+ (R04536, EC 1.1.1.100, 2.3.1.-). Catalysed by 3-oxoacyl-[acyl-carrier protein] reductase: B842_10215, B842_10415; fatty acid synthase, bacteria type: B842_10495.
Step 11: (3R)-3-Hydroxyoctanoyl-[acyl-carrier protein] => trans-Oct-2-enoyl-[acp]. (3R)-3-Hydroxyoctanoyl-[acyl-carrier protein] <=> trans-Oct-2-enoyl-[acp] + H2O (R04537, EC 2.3.1.-). Catalysed by fatty acid synthase, bacteria type: B842_10495.
Step 12: trans-Oct-2-enoyl-[acp] => Octanoyl-[acp]. Octanoyl-[acp] + NAD+ <=> trans-Oct-2-enoyl-[acp] + NADH + H+ (R04958, EC 2.3.1.-). Catalysed by fatty acid synthase, bacteria type: B842_10495.
Step 13: Octanoyl-[acp] + Malonyl-[acyl-carrier protein] => 3-Oxodecanoyl-[acp]. Octanoyl-[acp] + Malonyl-[acyl-carrier protein] <=> 3-Oxodecanoyl-[acp] + CO2 + Acyl-carrier protein (R04960, EC 2.3.1.-). Catalysed by fatty acid synthase, bacteria type: B842_10495.
Step 14: 3-Oxodecanoyl-[acp] => (3R)-3-Hydroxydecanoyl-[acyl-carrier protein]. (3R)-3-Hydroxydecanoyl-[acyl-carrier protein] + NADP+ <=> 3-Oxodecanoyl-[acp] + NADPH (R04534, EC 1.1.1.100, 2.3.1.-). Catalysed by 3-oxoacyl-[acyl-carrier protein] reductase: B842_10215, B842_10415; fatty acid synthase, bacteria type: B842_10495.
Step 15: (3R)-3-Hydroxydecanoyl-[acyl-carrier protein] => trans-Dec-2-enoyl-[acp]. (3R)-3-Hydroxydecanoyl-[acyl-carrier protein] <=> trans-Dec-2-enoyl-[acp] + H2O (R04535, EC 2.3.1.-). Catalysed by fatty acid synthase, bacteria type: B842_10495.
Step 16: trans-Dec-2-enoyl-[acp] => Decanoyl-[acp]. Decanoyl-[acp] + NAD+ <=> trans-Dec-2-enoyl-[acp] + NADH + H+ (R04961, EC 2.3.1.-). Catalysed by fatty acid synthase, bacteria type: B842_10495.
Step 17: Decanoyl-[acp] + Malonyl-[acyl-carrier protein] => 3-Oxododecanoyl-[acp]. Decanoyl-[acp] + Malonyl-[acyl-carrier protein] <=> 3-Oxododecanoyl-[acp] + CO2 + Acyl-carrier protein (R04963, EC 2.3.1.-). Catalysed by fatty acid synthase, bacteria type: B842_10495.
Step 18: 3-Oxododecanoyl-[acp] => (3R)-3-Hydroxydodecanoyl-[acyl-carrier protein]. (3R)-3-Hydroxydodecanoyl-[acyl-carrier protein] + NADP+ <=> 3-Oxododecanoyl-[acp] + NADPH + H+ (R04964, EC 1.1.1.100, 2.3.1.-). Catalysed by 3-oxoacyl-[acyl-carrier protein] reductase: B842_10215, B842_10415; fatty acid synthase, bacteria type: B842_10495.
Step 19: (3R)-3-Hydroxydodecanoyl-[acyl-carrier protein] => trans-Dodec-2-enoyl-[acp]. (3R)-3-Hydroxydodecanoyl-[acyl-carrier protein] <=> trans-Dodec-2-enoyl-[acp] + H2O (R04965, EC 2.3.1.-). Catalysed by fatty acid synthase, bacteria type: B842_10495.
Step 20: trans-Dodec-2-enoyl-[acp] => Dodecanoyl-[acyl-carrier protein]. Dodecanoyl-[acyl-carrier protein] + NAD+ <=> trans-Dodec-2-enoyl-[acp] + NADH + H+ (R04724, EC 2.3.1.-). Catalysed by fatty acid synthase, bacteria type: B842_10495.
Step 21: Dodecanoyl-[acyl-carrier protein] + Malonyl-[acyl-carrier protein] => 3-Oxotetradecanoyl-[acp]. Dodecanoyl-[acyl-carrier protein] + Malonyl-[acyl-carrier protein] <=> 3-Oxotetradecanoyl-[acp] + CO2 + Acyl-carrier protein (R04726, EC 2.3.1.-). Catalysed by fatty acid synthase, bacteria type: B842_10495.
Step 22: 3-Oxotetradecanoyl-[acp] => (3R)-3-Hydroxytetradecanoyl-[acyl-carrier protein]. (3R)-3-Hydroxytetradecanoyl-[acyl-carrier protein] + NADP+ <=> 3-Oxotetradecanoyl-[acp] + NADPH + H+ (R04566, EC 1.1.1.100, 2.3.1.-). Catalysed by 3-oxoacyl-[acyl-carrier protein] reductase: B842_10215, B842_10415; fatty acid synthase, bacteria type: B842_10495.
Step 23: (3R)-3-Hydroxytetradecanoyl-[acyl-carrier protein] => trans-Tetradec-2-enoyl-[acp]. (3R)-3-Hydroxytetradecanoyl-[acyl-carrier protein] <=> trans-Tetradec-2-enoyl-[acp] + H2O (R04568, EC 2.3.1.-). Catalysed by fatty acid synthase, bacteria type: B842_10495.
Step 24: trans-Tetradec-2-enoyl-[acp] => Tetradecanoyl-[acp]. Tetradecanoyl-[acp] + NAD+ <=> trans-Tetradec-2-enoyl-[acp] + NADH + H+ (R04966, EC 2.3.1.-). Catalysed by fatty acid synthase, bacteria type: B842_10495.
Step 25: Tetradecanoyl-[acp] + Malonyl-[acyl-carrier protein] => 3-Oxohexadecanoyl-[acp]. Tetradecanoyl-[acp] + Malonyl-[acyl-carrier protein] <=> 3-Oxohexadecanoyl-[acp] + CO2 + Acyl-carrier protein (R04968, EC 2.3.1.-). Catalysed by fatty acid synthase, bacteria type: B842_10495.
Step 26: 3-Oxohexadecanoyl-[acp] => (3R)-3-Hydroxypalmitoyl-[acyl-carrier protein]. (3R)-3-Hydroxypalmitoyl-[acyl-carrier protein] + NADP+ <=> 3-Oxohexadecanoyl-[acp] + NADPH + H+ (R04543, EC 1.1.1.100, 2.3.1.-). Catalysed by 3-oxoacyl-[acyl-carrier protein] reductase: B842_10215, B842_10415; fatty acid synthase, bacteria type: B842_10495.
Step 27: (3R)-3-Hydroxypalmitoyl-[acyl-carrier protein] => trans-Hexadec-2-enoyl-[acp]. (3R)-3-Hydroxypalmitoyl-[acyl-carrier protein] <=> trans-Hexadec-2-enoyl-[acp] + H2O (R04544, EC 2.3.1.-). Catalysed by fatty acid synthase, bacteria type: B842_10495.
Step 28: trans-Hexadec-2-enoyl-[acp] => Hexadecanoyl-[acp]. Hexadecanoyl-[acp] + NAD+ <=> trans-Hexadec-2-enoyl-[acp] + NADH + H+ (R04969, EC 2.3.1.-). Catalysed by fatty acid synthase, bacteria type: B842_10495.

Fatty acid biosynthesis, initiation (module M00082, partly present):
Step 1: Acetyl-CoA => Malonyl-CoA. ATP + Acetyl-CoA + HCO3- <=> ADP + Orthophosphate + Malonyl-CoA (R00742, EC 6.4.1.2). Catalysed by acetyl-CoA/propionyl-CoA/long-chain acyl-CoA carboxylase, biotin carboxylase, biotin carboxyl carrier protein: B842_02495.
Step 2: Malonyl-CoA => Malonyl-[acyl-carrier protein]. Malonyl-CoA + Acyl-carrier protein <=> CoA + Malonyl-[acyl-carrier protein] (R01626, EC 2.3.1.-). Catalysed by fatty acid synthase, bacteria type: B842_10495.
Step 3: From the substrate of step 1: Acetyl-CoA => Acetyl-[acyl-carrier protein]. Acetyl-CoA + Acyl-carrier protein <=> CoA + Acetyl-[acyl-carrier protein] (R01624, EC 2.3.1.-). Catalysed by fatty acid synthase, bacteria type: B842_10495.
Step 4: Acetyl-[acyl-carrier protein] + Malonyl-[acyl-carrier protein] => Acetoacetyl-[acp]. Reaction R04355 (B842_10495), as in step 1 of module M00083.

Further reactions:
  trans-Hexadec-2-enoyl-CoA <=> (S)-3-Hydroxyhexadecanoyl-CoA. (S)-3-Hydroxyhexadecanoyl-CoA <=> trans-Hexadec-2-enoyl-CoA + H2O (R04738, EC 4.2.1.17). Catalysed by enoyl-CoA hydratase: B842_02530.
  (S)-3-Hydroxyhexadecanoyl-CoA <=> 3-Oxopalmitoyl-CoA. (S)-3-Hydroxyhexadecanoyl-CoA + NAD+ <=> 3-Oxopalmitoyl-CoA + NADH + H+ (R04737, EC 1.1.1.35). Catalysed by 3-hydroxyacyl-CoA dehydrogenase: B842_01225.
  trans-Tetradec-2-enoyl-CoA <=> (S)-3-Hydroxytetradecanoyl-CoA. (S)-3-Hydroxytetradecanoyl-CoA <=> trans-Tetradec-2-enoyl-CoA + H2O (R04740, EC 4.2.1.17). Catalysed by enoyl-CoA hydratase: B842_02530.
  (S)-3-Hydroxytetradecanoyl-CoA <=> 3-Oxotetradecanoyl-CoA. (S)-3-Hydroxytetradecanoyl-CoA + NAD+ <=> 3-Oxotetradecanoyl-CoA + NADH (R04739, EC 1.1.1.35). Catalysed by 3-hydroxyacyl-CoA dehydrogenase: B842_01225.
  2-trans-Dodecenoyl-CoA <=> (S)-3-Hydroxydodecanoyl-CoA. (S)-3-Hydroxydodecanoyl-CoA <=> 2-trans-Dodecenoyl-CoA + H2O (R04170, EC 4.2.1.17). Catalysed by enoyl-CoA hydratase: B842_02530.
  (S)-3-Hydroxydodecanoyl-CoA <=> 3-Oxododecanoyl-CoA. (S)-3-Hydroxydodecanoyl-CoA + NAD+ <=> 3-Oxododecanoyl-CoA + NADH + H+ (R04741, EC 1.1.1.35). Catalysed by 3-hydroxyacyl-CoA dehydrogenase: B842_01225.
  trans-Dec-2-enoyl-CoA <=> (S)-Hydroxydecanoyl-CoA. (S)-Hydroxydecanoyl-CoA <=> trans-Dec-2-enoyl-CoA + H2O (R04744, EC 4.2.1.17). Catalysed by enoyl-CoA hydratase: B842_02530.
  (S)-Hydroxydecanoyl-CoA <=> 3-Oxodecanoyl-CoA. (S)-Hydroxydecanoyl-CoA + NAD+ <=> 3-Oxodecanoyl-CoA + NADH + H+ (R04743, EC 1.1.1.35). Catalysed by 3-hydroxyacyl-CoA dehydrogenase: B842_01225.
  trans-Oct-2-enoyl-CoA <=> (S)-3-Hydroxyoctanoyl-CoA. (S)-3-Hydroxyoctanoyl-CoA <=> trans-Oct-2-enoyl-CoA + H2O (R04746, EC 4.2.1.17). Catalysed by enoyl-CoA hydratase: B842_02530.
  (S)-3-Hydroxyoctanoyl-CoA <=> 3-Oxooctanoyl-CoA. (S)-3-Hydroxyoctanoyl-CoA + NAD+ <=> 3-Oxooctanoyl-CoA + NADH + H+ (R04745, EC 1.1.1.35). Catalysed by 3-hydroxyacyl-CoA dehydrogenase: B842_01225.
  trans-Hex-2-enoyl-CoA <=> (S)-Hydroxyhexanoyl-CoA. (S)-Hydroxyhexanoyl-CoA <=> trans-Hex-2-enoyl-CoA + H2O (R04749, EC 4.2.1.17). Catalysed by enoyl-CoA hydratase: B842_02530.
  (S)-Hydroxyhexanoyl-CoA <=> 3-Oxohexanoyl-CoA. (S)-Hydroxyhexanoyl-CoA + NAD+ <=> 3-Oxohexanoyl-CoA + NADH + H+ (R04748, EC 1.1.1.35). Catalysed by 3-hydroxyacyl-CoA dehydrogenase: B842_01225.
  3-Oxohexanoyl-CoA <=> Butanoyl-CoA + Acetyl-CoA. Acetyl-CoA + Butanoyl-CoA <=> CoA + 3-Oxohexanoyl-CoA (R01177, EC 2.3.1.9). Catalysed by acetyl-CoA C-acetyltransferase: B842_03760, B842_10105.
  Crotonoyl-CoA <=> (S)-3-Hydroxybutanoyl-CoA. (S)-3-Hydroxybutanoyl-CoA <=> Crotonoyl-CoA + H2O (R03026, EC 4.2.1.17). Catalysed by enoyl-CoA hydratase: B842_02530.
  (S)-3-Hydroxybutanoyl-CoA <=> Acetoacetyl-CoA. (S)-3-Hydroxybutanoyl-CoA + NAD+ <=> Acetoacetyl-CoA + NADH + H+ (R01975, EC 1.1.1.35). Catalysed by 3-hydroxyacyl-CoA dehydrogenase: B842_01225.
  Acetoacetyl-CoA <=> Acetyl-CoA. 2 Acetyl-CoA <=> CoA + Acetoacetyl-CoA (R00238, EC 2.3.1.9). Catalysed by acetyl-CoA C-acetyltransferase: B842_03760, B842_10105.
  Hexadecanoic acid => Palmitoyl-CoA. ATP + Hexadecanoic acid + CoA <=> AMP + Palmitoyl-CoA + Diphosphate (R01280, EC 6.2.1.3). Catalysed by long-chain-fatty-acid---CoA ligase: B842_01355, B842_09550.
  Hexadecanoyl-[acp] => 3-Oxostearoyl-[acp]. Hexadecanoyl-[acp] + Malonyl-[acyl-carrier protein] <=> 3-Oxostearoyl-[acp] + Acyl-carrier protein + CO2 (R07762, EC 2.3.1.-). Catalysed by fatty acid synthase, bacteria type: B842_10495.
  3-Oxostearoyl-[acp] => (3R)-3-Hydroxyoctadecanoyl-[acyl-carrier protein]. 3-Oxostearoyl-[acp] + NADPH + H+ <=> (3R)-3-Hydroxyoctadecanoyl-[acyl-carrier protein] + NADP+ (R07763, EC 1.1.1.100, 2.3.1.-). Catalysed by 3-oxoacyl-[acyl-carrier protein] reductase: B842_10215, B842_10415; fatty acid synthase, bacteria type: B842_10495.
  (3R)-3-Hydroxyoctadecanoyl-[acyl-carrier protein] => (2E)-Octadecenoyl-[acp]. (3R)-3-Hydroxyoctadecanoyl-[acyl-carrier protein] <=> (2E)-Octadecenoyl-[acp] + H2O (R07764, EC 2.3.1.-). Catalysed by fatty acid synthase, bacteria type: B842_10495.
  (2E)-Octadecenoyl-[acp] => Octadecanoyl-[acyl-carrier protein]. (2E)-Octadecenoyl-[acp] + NADH + H+ <=> Octadecanoyl-[acyl-carrier protein] + NAD+ (R07765, EC 2.3.1.-). Catalysed by fatty acid synthase, bacteria type: B842_10495.
  Hexadecanoyl-[acp] => Palmitoyl-CoA. Hexadecanoyl-[acp] + CoA <=> Palmitoyl-CoA + Acyl-carrier protein (R10700, EC 2.3.1.-). Catalysed by fatty acid synthase, bacteria type: B842_10495.
  Links Stearoyl-CoA and Oleoyl-CoA. Stearoyl-CoA + NADPH + H+ + Oxygen <=> Oleoyl-CoA + NADP+ + 2 H2O (R12048, EC 1.14.19.-). Catalysed by NADPH-dependent stearoyl-CoA 9-desaturase: B842_02850; stearoyl-CoA 9-desaturase NADPH oxidoreductase: B842_02845.

Modules complete in this genome:
  beta-Oxidation, acyl-CoA synthesis (M00086)
  Fatty acid biosynthesis, elongation (M00083)
